Porphyrin and chlorophyll metabolism in Ligilactobacillus salivarius
Subsystem of Lactobacillus salivarius strain CCuG44481 (Tjmoutinho/Lactobacillus), a genome-scale metabolic model of Ligilactobacillus salivarius. It holds 24 reactions and 2 genes.
The model file names no subsystems; reactions are grouped by the subsystem or pathway that their identifiers have in BiGG, VMH, KEGG or MetaCyc, so a group may be only a fragment of its pathway.

1. sirohydrochlorin cobalt-lyase, EC 4.99.1.3
   2 H+ + Cobalt-precorrin 2 => Co2+ + Sirohydrochlorin  (cytosol)

2. S-Adenosyl-L-methionine:uroporphyrin-III C-methyltransferase, EC 4.99.1.4
   Sirohydrochlorin + Fe2+ => 2 H+ + Siroheme  (cytosol)

3. Fe(II):oxygen oxidoreductase, EC 1.16.3.1
   2 H2O + 4 fe3 => O2 + 4 H+ + 4 Fe2+  (cytosol)

4. ATP:cobinamide Cobeta-adenosyltransferase, EC 2.5.1.17
   ATP + H+ + Cobinamide => Triphosphate + Adenosyl cobinamide  (cytosol)

5. ATP:cob(I)yrinic acid-a,c-diamide Cobeta-adenosyltransferase, EC 2.5.1.17
   Triphosphate + Adenosyl cobyrinate diamide => ATP + H+ + Cob(I)yrinate diamide  (cytosol)

6. adenosylcobyric acid:(R)-1-aminopropan-2-ol ligase (ADP-forming), EC 6.3.1.10
   ADP + Phosphate + H+ + Adenosyl cobinamide => ATP + 1-Aminopropan-2-ol + Adenosylcobyric acid  (cytosol)

7. adenosylcobyric acid synthase (glutamine-hydrolysing), EC 6.3.5.10
   4 ADP + 4 Phosphate + 4 L-Glutamate + 4 H+ + Adenosylcobyric acid => 4 H2O + 4 ATP + 4 L-Glutamine + Adenosyl cobyrinate diamide  (cytosol)

8. cobyrinate:L-glutamine amido-ligase (ADP-forming), EC 6.3.5.11
   2 H2O + 2 ATP + 2 L-Glutamine + Cobyrinate <=> 2 ADP + 2 Phosphate + 2 L-Glutamate + 2 H+ + Cob(II)yrinate diamide  (cytosol)
   Genes: 1624__SBML_DOT@SBML_DOT__peg_._425

9. L-Glutamate:tRNA(Glu) ligase (AMP-forming), EC 6.1.1.17, 6.1.1.24
   ATP + L-Glutamate + tRNA-Glu => PPi + AMP + H+ + L-Glutamyl-tRNA-Glu  (cytosol)
   Genes: 1624__SBML_DOT@SBML_DOT__peg_._934

10. rxn04413, EC 2.7.1.156
   GTP + Adenosyl cobinamide => GDP + H+ + Adenosyl cobinamide phosphate  (cytosol)

11. Adenosyl cobinamide phosphate guanyltransferase, EC 2.7.7.62
   GTP + Adenosyl cobinamide phosphate => PPi + H+ + Adenosylcobinamide-GDP  (cytosol)

12. Adenosylcobalamin 5'-phosphate synthase, EC 2.7.8.26
   alpha-Ribazole + Adenosylcobinamide-GDP => H+ + GMP + Calomide  (cytosol)

13. protoheme ferro-lyase (protoporphyrin-forming), EC 4.99.1.1
   Heme + 2 H+ => Protoporphyrin + Fe2+  (cytosol)

14. Protoporphyrinogen-IX:oxygen oxidoreductase, EC 1.3.3.4
   6 H2O + 2 Protoporphyrin => 3 O2 + 2 ProtoporphyrinogenIX  (cytosol)

15. Coproporphyrinogen:oxygen oxidoreductase(decarboxylating), EC 1.3.3.3
   2 H2O + 2 CO2 + ProtoporphyrinogenIX => O2 + 2 H+ + CoproporphyrinogenIII  (cytosol)

16. Uroporphyrinogen-III carboxy-lyase, EC 4.1.1.37
   4 CO2 + CoproporphyrinogenIII => 4 H+ + UroporphyrinogenIII  (cytosol)

17. S-Adenosyl-L-methionine:uroporphyrin-III C-methyltransferase, EC 2.1.1.107
   2 S-Adenosyl-L-methionine + UroporphyrinogenIII => 2 S-Adenosyl-homocysteine + H+ + Precorrin 2  (cytosol)

18. cobalt-precorrin-4 methyltransferase, EC 2.1.1.133
   S-Adenosyl-homocysteine + H+ + Cobalt-precorrin 5 => S-Adenosyl-L-methionine + Cobalt-precorrin 4  (cytosol)

19. precorrin-3B C17-methyltransferase, EC 2.1.1.131
   S-Adenosyl-homocysteine + Cobalt-precorrin 4 => S-Adenosyl-L-methionine + Cobalt-precorrin 3  (cytosol)

20. S-Adenosyl-L-methionine:uroporphyrin-III C-methyltransferase, EC 1.3.1.76
   NAD + Precorrin 2 => NADH + 2 H+ + Sirohydrochlorin  (cytosol)

21. precorrin-8X methylmutase, EC 5.4.1.2, 5.4.99.60
   Cobyrinate => 2 H+ + Cobalt-precorrin 8  (cytosol)

22. Nicotinate-nucleotide:dimethylbenzimidazole phospho-D-ribosyltransferase, EC 2.4.2.21
   Nicotinate ribonucleotide + Dimethylbenzimidazole => H+ + Niacin + alpha-Ribazole 5'-phosphate  (cytosol)

23. alpha-ribazole 5-phosphate phosphatase, EC 3.1.3.73
   H2O + alpha-Ribazole 5'-phosphate => Phosphate + alpha-Ribazole  (cytosol)

24. precorrin-6A reductase, EC 1.3.1.54
   NADP + Cobalt-precorrin 6B => NADPH + H+ + Cobalt-precorrin 6  (cytosol)

Genes: 1624__SBML_DOT@SBML_DOT__peg_._934, 1624__SBML_DOT@SBML_DOT__peg_._425